# Other glycan degradation - Streptococcus pyogenes MGAS6180 (serotype M28)
KEGG pathway spb00511
Organism: Streptococcus pyogenes MGAS6180 (serotype M28) (Prokaryotes > Bacteria > Bacilli > Streptococcus)
The steps and any description are KEGG's general ones. This genome's genes are matched to them by orthology.
Class: Metabolism > Glycan biosynthesis and metabolism

Genes
lacZ (M28_Spy1345): beta-galactosidase [K01190; EC 3.2.1.23]
M28_Spy1358: alpha-mannosidase [K01191; EC 3.2.1.24]
